Phosphonate and phosphinate metabolism in an organism that the file does not name
Subsystem of ecModel_batch_curated (Yeast-Species-GEMs, ec_yHMPu5000034710_Kluyveromyces_dobzhanskii_GEM), a genome-scale metabolic model of an organism that the file does not name. It holds 18 reactions and 3 genes.

1. choline phosphate cytididyltransferase (r_0274), EC 2.7.7.15
   choline phosphate + CTP + H+ => CDP-choline + diphosphate  (cytoplasm)
   Genes: A0A0A8L7H3_9SACH

2. phosphoethanolamine cytidyltransferase (r_0885), EC 2.7.7.14
   CTP + H+ + O-phosphoethanolamine => CDP-ethanolamine + diphosphate  (cytoplasm)
   Genes: A0A0A8L2U8_9SACH

3. ethanolaminephosphotransferase (1-16:0, 2-16:1), ER membrane (r_2520), EC 2.7.8.1, 2.7.8.2
   diglyceride (1-16:0, 2-16:1) + CDP-ethanolamine => H+ + CMP + phosphatidylethanolamine (1-16:0, 2-16:1)  (endoplasmic reticulum membrane)
   Genes: A0A0A8LDR5_9SACH

4. ethanolaminephosphotransferase (1-16:1, 2-16:1), ER membrane (r_2521), EC 2.7.8.1, 2.7.8.2
   diglyceride (1-16:1, 2-16:1) + CDP-ethanolamine => H+ + CMP + phosphatidylethanolamine (1-16:1, 2-16:1)  (endoplasmic reticulum membrane)
   Genes: A0A0A8LDR5_9SACH

5. ethanolaminephosphotransferase (1-18:0, 2-16:1), ER membrane (r_2522), EC 2.7.8.1, 2.7.8.2
   diglyceride (1-18:0, 2-16:1) + CDP-ethanolamine => H+ + CMP + phosphatidylethanolamine (1-18:0, 2-16:1)  (endoplasmic reticulum membrane)
   Genes: A0A0A8LDR5_9SACH

6. ethanolaminephosphotransferase (1-18:1, 2-16:1), ER membrane (r_2523), EC 2.7.8.1, 2.7.8.2
   diglyceride (1-18:1, 2-16:1) + CDP-ethanolamine => H+ + CMP + phosphatidylethanolamine (1-18:1, 2-16:1)  (endoplasmic reticulum membrane)
   Genes: A0A0A8LDR5_9SACH

7. ethanolaminephosphotransferase (1-16:0, 2-18:1), ER membrane (r_2524), EC 2.7.8.1, 2.7.8.2
   diglyceride (1-16:0, 2-18:1) + CDP-ethanolamine => H+ + CMP + phosphatidylethanolamine (1-16:0, 2-18:1)  (endoplasmic reticulum membrane)
   Genes: A0A0A8LDR5_9SACH

8. ethanolaminephosphotransferase (1-16:1, 2-18:1), ER membrane (r_2525), EC 2.7.8.1, 2.7.8.2
   diglyceride (1-16:1, 2-18:1) + CDP-ethanolamine => H+ + CMP + phosphatidylethanolamine (1-16:1, 2-18:1)  (endoplasmic reticulum membrane)
   Genes: A0A0A8LDR5_9SACH

9. ethanolaminephosphotransferase (1-18:0, 2-18:1), ER membrane (r_2526), EC 2.7.8.1, 2.7.8.2
   diglyceride (1-18:0, 2-18:1) + CDP-ethanolamine => H+ + CMP + phosphatidylethanolamine (1-18:0, 2-18:1)  (endoplasmic reticulum membrane)
   Genes: A0A0A8LDR5_9SACH

10. ethanolaminephosphotransferase (1-18:1, 2-18:1), ER membrane (r_2527), EC 2.7.8.1, 2.7.8.2
   diglyceride (1-18:1, 2-18:1) + CDP-ethanolamine => H+ + CMP + phosphatidylethanolamine (1-18:1, 2-18:1)  (endoplasmic reticulum membrane)
   Genes: A0A0A8LDR5_9SACH

11. cholinephosphotransferase (1-16:0, 2-16:1), ER membrane (r_2528), EC 2.7.8.1, 2.7.8.2
   diglyceride (1-16:0, 2-16:1) + CDP-choline => H+ + CMP + phosphatidylcholine (1-16:0, 2-16:1)  (endoplasmic reticulum membrane)
   Genes: A0A0A8LDR5_9SACH

12. cholinephosphotransferase (1-16:1, 2-16:1), ER membrane (r_2529), EC 2.7.8.1, 2.7.8.2
   diglyceride (1-16:1, 2-16:1) + CDP-choline => H+ + CMP + phosphatidylcholine (1-16:1, 2-16:1)  (endoplasmic reticulum membrane)
   Genes: A0A0A8LDR5_9SACH

13. cholinephosphotransferase (1-18:0, 2-16:1), ER membrane (r_2530), EC 2.7.8.1, 2.7.8.2
   diglyceride (1-18:0, 2-16:1) + CDP-choline => H+ + CMP + phosphatidylcholine (1-18:0, 2-16:1)  (endoplasmic reticulum membrane)
   Genes: A0A0A8LDR5_9SACH

14. cholinephosphotransferase (1-18:1, 2-16:1), ER membrane (r_2531), EC 2.7.8.1, 2.7.8.2
   diglyceride (1-18:1, 2-16:1) + CDP-choline => H+ + CMP + phosphatidylcholine (1-18:1, 2-16:1)  (endoplasmic reticulum membrane)
   Genes: A0A0A8LDR5_9SACH

15. cholinephosphotransferase (1-16:0, 2-18:1), ER membrane (r_2532), EC 2.7.8.1, 2.7.8.2
   diglyceride (1-16:0, 2-18:1) + CDP-choline => H+ + CMP + phosphatidylcholine (1-16:0, 2-18:1)  (endoplasmic reticulum membrane)
   Genes: A0A0A8LDR5_9SACH

16. cholinephosphotransferase (1-16:1, 2-18:1), ER membrane (r_2533), EC 2.7.8.1, 2.7.8.2
   diglyceride (1-16:1, 2-18:1) + CDP-choline => H+ + CMP + phosphatidylcholine (1-16:1, 2-18:1)  (endoplasmic reticulum membrane)
   Genes: A0A0A8LDR5_9SACH

17. cholinephosphotransferase (1-18:0, 2-18:1), ER membrane (r_2534), EC 2.7.8.1, 2.7.8.2
   diglyceride (1-18:0, 2-18:1) + CDP-choline => H+ + CMP + phosphatidylcholine (1-18:0, 2-18:1)  (endoplasmic reticulum membrane)
   Genes: A0A0A8LDR5_9SACH

18. cholinephosphotransferase (1-18:1, 2-18:1), ER membrane (r_2535), EC 2.7.8.1, 2.7.8.2
   diglyceride (1-18:1, 2-18:1) + CDP-choline => H+ + CMP + phosphatidylcholine (1-18:1, 2-18:1)  (endoplasmic reticulum membrane)
   Genes: A0A0A8LDR5_9SACH